# Carbon fixation in photosynthetic organisms - Burkholderia sp. MS389
KEGG pathway burm00710
Organism: Burkholderia sp. MS389 (Prokaryotes > Bacteria > Betaproteobacteria > Burkholderia)
Derived from the reference map by orthology, which does not show that the pathway is active here.
Only part of this genome's gene assignments is listed here.
Class: Metabolism > Energy metabolism

## CAM (Crassulacean acid metabolism), dark (module M00168, complete in this genome)
Step 1: Phosphoenolpyruvate + CO2 => Oxaloacetate. Orthophosphate + Oxaloacetate <=> H2O + Phosphoenolpyruvate + CO2 (R00345, EC 4.1.1.31). Catalysed by phosphoenolpyruvate carboxylase: GJG85_12845.
Step 2: Oxaloacetate => (S)-Malate. (S)-Malate + NAD+ <=> Oxaloacetate + NADH + H+ (R00342, EC 1.1.1.37). Catalysed by malate dehydrogenase: GJG85_29065.

## Reductive pentose phosphate cycle (Calvin cycle) (module M00165, partly present)
Step 1: CO2 + D-Ribulose 1,5-bisphosphate => 3-Phospho-D-glycerate. Reaction R00024.
Step 2: 3-Phospho-D-glycerate => 3-Phospho-D-glyceroyl phosphate. ATP + 3-Phospho-D-glycerate <=> ADP + 3-Phospho-D-glyceroyl phosphate (R01512, EC 2.7.2.3). Catalysed by phosphoglycerate kinase: pgk (GJG85_13975).
Step 3: 3-Phospho-D-glyceroyl phosphate => D-Glyceraldehyde 3-phosphate. D-Glyceraldehyde 3-phosphate + Orthophosphate + NAD+ <=> 3-Phospho-D-glyceroyl phosphate + NADH + H+ (R01061, EC 1.2.1.12). Catalysed by glyceraldehyde 3-phosphate dehydrogenase (phosphorylating): gap (GJG85_03260).
Step 4: D-Glyceraldehyde 3-phosphate <=> Glycerone phosphate (R01015, EC 5.3.1.1). Catalysed by triosephosphate isomerase (TIM): GJG85_12005.
Step 5: D-Glyceraldehyde 3-phosphate + Glycerone phosphate => D-Fructose 1,6-bisphosphate. D-Fructose 1,6-bisphosphate <=> Glycerone phosphate + D-Glyceraldehyde 3-phosphate (R01068, EC 4.1.2.13). Catalysed by fructose-bisphosphate aldolase, class II: GJG85_13965.
Step 6: D-Fructose 1,6-bisphosphate => D-Fructose 6-phosphate. D-Fructose 1,6-bisphosphate + H2O <=> D-Fructose 6-phosphate + Orthophosphate (R00762, EC 3.1.3.11). Catalysed by fructose-1,6-bisphosphatase I: GJG85_05020.
Step 7: D-Fructose 6-phosphate + D-Glyceraldehyde 3-phosphate <=> D-Erythrose 4-phosphate + D-Xylulose 5-phosphate (R01067, EC 2.2.1.1). Catalysed by transketolase: tkt (GJG85_03255), GJG85_32980, GJG85_32985, tkt (GJG85_33115).
Step 8: D-Erythrose 4-phosphate + Glycerone phosphate => Sedoheptulose 1,7-bisphosphate. Sedoheptulose 1,7-bisphosphate <=> Glycerone phosphate + D-Erythrose 4-phosphate (R01829, EC 4.1.2.13). Catalysed by fructose-bisphosphate aldolase, class II: GJG85_13965.
Step 9: From the product of step 7: D-Erythrose 4-phosphate + D-Fructose 6-phosphate => Sedoheptulose 7-phosphate + D-Glyceraldehyde 3-phosphate. Sedoheptulose 7-phosphate + D-Glyceraldehyde 3-phosphate <=> D-Erythrose 4-phosphate + D-Fructose 6-phosphate (R08575, EC 2.2.1.2). Catalysed by transaldolase: tal (GJG85_12445).
Step 10: From the product of step 8: Sedoheptulose 1,7-bisphosphate => Sedoheptulose 7-phosphate. Reaction R01845.
Step 11: Sedoheptulose 7-phosphate + D-Glyceraldehyde 3-phosphate <=> D-Ribose 5-phosphate + D-Xylulose 5-phosphate (R01641, EC 2.2.1.1). Catalysed by transketolase: tkt, GJG85_32980, GJG85_32985.
Step 12: D-Ribose 5-phosphate <=> D-Ribulose 5-phosphate (R01056, EC 5.3.1.6). Catalysed by ribose 5-phosphate isomerase A: rpiA (GJG85_07905).
Step 13: From the product of step 11: D-Xylulose 5-phosphate => D-Ribulose 5-phosphate. D-Ribulose 5-phosphate <=> D-Xylulose 5-phosphate (R01529, EC 5.1.3.1). Catalysed by ribulose-phosphate 3-epimerase: GJG85_02710.
Step 14: D-Ribulose 5-phosphate => D-Ribulose 1,5-bisphosphate. Reaction R01523.

## Further reactions
(S)-Malate <=> Pyruvate + CO2. (S)-Malate + NADP+ <=> Pyruvate + CO2 + NADPH + H+ (R00216, EC 1.1.1.40). Catalysed by malate dehydrogenase (oxaloacetate-decarboxylating)(NADP+): GJG85_01490, GJG85_03225, GJG85_26940.

## Modules complete in this genome
CAM (Crassulacean acid metabolism), dark (M00168)
